One subsystem of 34073.0 (lanl/friendlyNets), a genome-scale metabolic model of Variovorax paradoxus: 13 reactions and 21 genes.
The model file names no subsystems; reactions are grouped by the subsystem or pathway that their identifiers have in BiGG, VMH, KEGG or MetaCyc, so a group may be only a fragment of its pathway.

reaction | equation | compartment | EC | gene rule | PMID
(S)-3-Hydroxybutanoyl-CoA:NADP+ oxidoreductase | NADP + (S)-3-Hydroxybutyryl-CoA <-> NADPH + Acetoacetyl-CoA + H+ | cytosol | 1.1.1.157 | UKI10319.1 or UKI07211.1 | -
Catechol:oxygen 2,3-oxidoreductase(decyclizing) | O2 + Catechol -> 2-Hydroxymuconic semialdehyde + H+ | cytosol | 1.13.11.2 | UKI05266.1 | -
2-hydroxymuconate-semialdehyde formylhydrolase | Formate + H+ + Oxopent-4-enoate <-> H2O + 2-Hydroxymuconic semialdehyde | cytosol | 3.7.1.9 | UKI10320.1 | -
4-hydroxybenzoate,NADPH:oxygen oxidoreductase (3-hydroxylating) | 4-Hydroxybenzoate + NADPH + O2 + H+ -> Protocatechuate + H2O + NADP | cytosol | 1.14.13.2, 1.14.13.33 | UKI05152.1 | -
Protocatechuate:oxygen 3,4-oxidoreductase (decyclizing) | O2 + Protocatechuate -> 3-Carboxy-cis,cis-muconate + 2 H+ | cytosol | 1.13.11.3 | UKI06795.1 or UKI06794.1 | -
2-Carboxy-2,5-dihydro-5-oxofuran-2-acetate lyase (decyclizing) | 4-Carboxymuconolactone <-> H+ + 3-Carboxy-cis,cis-muconate | cytosol | 5.5.1.2 | UKI07856.1 or UKI05661.1 | -
4-hydroxy-4-methyl-2-oxoglutarate pyruvate-lyase (pyruvate-forming) | Parapyruvate <-> 2 Pyruvate | cytosol | 4.1.3.17 | UKI05560.1 | -
4-carboxy-4-hydroxy-2-oxoadipate oxaloacetate-lyase (pyruvate-forming) | 4-Carboxy-4-hydroxy-2-oxoadipate <-> Pyruvate + Oxaloacetate | cytosol | 4.1.3.17 | UKI05560.1 | -
Catechol:oxygen 1,2-oxidoreductase(decyclizing) | O2 + Catechol -> 2 H+ + cis,cis-Muconate | cytosol | 1.13.11.1 | UKI08738.1 or UKI06723.1 | -
4-Carboxymuconolactone carboxy-lyase | 4-Carboxymuconolactone + H+ -> 3-oxoadipate-enol-lactone + CO2 | cytosol | 4.1.1.44 | UKI11905.1 or UKI05660.1 | -
4-Carboxymethylbut-3-en-4-olide enol-lactonohydrolase | H2O + 3-oxoadipate-enol-lactone -> H+ + 3-Oxoadipate | cytosol | 3.1.1.24 | UKI05658.1 or UKI06926.1 | -
Succinyl-CoA:3-oxoadipate CoA-transferase | 3-Oxoadipate + 5 H+ + Succinyl-CoA <-> 3-Oxoadipyl-CoA + Succinate | cytosol | 2.8.3.6 | UKI05581.1 or UKI05580.1 or UKI06755.1 or UKI06756.1 | -
4-oxalocrotonate tautomerase | 2-Hydroxymuconate -> 4-Oxalocrotonate | cytosol | 5.3.2.-, 5.3.2.6 | UKI08862.1 | -

Subsystem: Benzoate degradation